Purine metabolism in an organism or community that the file does not name (part 2 of 18)
Subsystem of irreversible_cochliobolus_maize_leaf_community (niazchebuet/mazie_CH), a genome-scale metabolic model of an organism or community that the file does not name. It holds 378 reactions and 425 genes.
The model file names no subsystems; reactions are grouped by the subsystem or pathway that their identifiers have in BiGG, VMH, KEGG or MetaCyc, so a group may be only a fragment of its pathway.

reaction | equation | compartment | EC | gene rule | PMID
R00086[m]: ATP phosphohydrolase | 14 H+ [cytosol] + 3 ADP [mitochondrion] + 3 Orthophosphate [mitochondrion] → 14 H+ [mitochondrion] + 3 H2O [mitochondrion] + 3 ATP [mitochondrion] | several | - | GRMZM2G027860 or GRMZM2G135236 or GRMZM2G027860 or GRMZM2G177107 or GRMZM2G027860 or GRMZM2G037335 or GRMZM2G027860 or GRMZM2G006894 or GRMZM2G027860 or GRMZM2G019404 or GRMZM2G027860 or GRMZM2G035520 or GRMZM2G027860 or GRMZM2G104325 or GRMZM2G027860 or GRMZM2G329636 or GRMZM2G027860 or GRMZM2G017305 or GRMZM2G027860 or AC220999.3_FG006 or GRMZM2G135236 or GRMZM2G177107 or GRMZM2G135236 or GRMZM2G037335 or GRMZM2G135236 or GRMZM2G006894 or GRMZM2G135236 or GRMZM2G019404 or GRMZM2G135236 or GRMZM2G035520 or GRMZM2G135236 or GRMZM2G104325 or GRMZM2G135236 or GRMZM2G329636 or GRMZM2G135236 or GRMZM2G017305 or GRMZM2G135236 or AC220999.3_FG006 or GRMZM2G177107 or GRMZM2G037335 or GRMZM2G177107 or GRMZM2G006894 or GRMZM2G177107 or GRMZM2G019404 or GRMZM2G177107 or GRMZM2G035520 or GRMZM2G177107 or GRMZM2G104325 or GRMZM2G177107 or GRMZM2G329636 or GRMZM2G177107 or GRMZM2G017305 or GRMZM2G177107 or AC220999.3_FG006 or GRMZM2G037335 or GRMZM2G006894 or GRMZM2G037335 or GRMZM2G019404 or GRMZM2G037335 or GRMZM2G035520 or GRMZM2G037335 or GRMZM2G104325 or GRMZM2G037335 or GRMZM2G329636 or GRMZM2G037335 or GRMZM2G017305 or GRMZM2G037335 or AC220999.3_FG006 or GRMZM2G006894 or GRMZM2G019404 or GRMZM2G006894 or GRMZM2G035520 or GRMZM2G006894 or GRMZM2G104325 or GRMZM2G006894 or GRMZM2G329636 or GRMZM2G006894 or GRMZM2G017305 or GRMZM2G006894 or AC220999.3_FG006 or GRMZM2G019404 or GRMZM2G035520 or GRMZM2G019404 or GRMZM2G104325 or GRMZM2G019404 or GRMZM2G329636 or GRMZM2G019404 or GRMZM2G017305 or GRMZM2G019404 or AC220999.3_FG006 or GRMZM2G035520 or GRMZM2G104325 or GRMZM2G035520 or GRMZM2G329636 or GRMZM2G035520 or GRMZM2G017305 or GRMZM2G035520 or AC220999.3_FG006 or GRMZM2G104325 or GRMZM2G329636 or GRMZM2G104325 or GRMZM2G017305 or GRMZM2G104325 or AC220999.3_FG006 or GRMZM2G329636 or GRMZM2G017305 or GRMZM2G329636 or AC220999.3_FG006 or GRMZM2G017305 or AC220999.3_FG006 or GRMZM2G145599 or GRMZM2G116858 or GRMZM2G073401 or GRMZM2G035063 or GRMZM2G073401 or GRMZM2G410812 or GRMZM2G035063 or GRMZM2G410812 or GRMZM2G027995 or (GRMZM2G038126 and GRMZM2G090904) or GRMZM5G836471 or GRMZM2G008622 or GRMZM2G006894 or GRMZM2G085236 or GRMZM2G148492 or GRMZM2G413774 or GRMZM2G149994 or GRMZM2G111462 or GRMZM2G125424 or GRMZM2G123922 or GRMZM2G455476 or GRMZM2G319138 or GRMZM5G845163 or GRMZM2G333183 or GRMZM2G165757 or GRMZM2G357034 or cip1 or GRMZM5G825266 or GRMZM2G081541 or GRMZM2G014282 or GRMZM2G012465 or GRMZM2G063060 or GRMZM2G361256 or GRMZM5G891159 or GRMZM2G131785 or GRMZM2G006178 or GRMZM2G162968 or GRMZM2G320206 or GRMZM2G131309 or GRMZM2G074037 or GRMZM2G076526 or GRMZM2G366146 or GRMZM2G036826 or GRMZM2G166889 or GRMZM2G113203 or GRMZM2G475360 or mrpa3 or GRMZM2G081573 or GRMZM5G874756 or GRMZM2G111511 or GRMZM2G143756 or GRMZM2G014089 or GRMZM2G004040 or GRMZM2G361066 or GRMZM2G400533 or GRMZM5G892675 or GRMZM2G096764 or GRMZM2G060045 or GRMZM2G474658 or GRMZM2G163658 or GRMZM2G157564 or GRMZM2G060824 or GRMZM2G451483 or GRMZM2G155746 or GRMZM2G082385 or GRMZM5G843537 or GRMZM2G153961 or GRMZM2G327032 or GRMZM2G142870 or GRMZM2G058491 or IDP88 or GRMZM2G119345 or GRMZM2G085111 or GRMZM2G113056 or GRMZM2G415529 or lon1 or GRMZM2G040079 or GRMZM2G096952 or GRMZM5G832772 or GRMZM2G355523 or GRMZM2G479906 or GRMZM2G334162 or GRMZM2G319125 or GRMZM5G868168 or GRMZM2G077361 or GRMZM5G817964 or mha1 or GRMZM2G018074 or hsp101 or GRMZM2G405052 or GRMZM2G036940 or AC188710.4_FGP006 or GRMZM2G032505 or GRMZM2G534116 or GRMZM2G029506 or GRMZM2G310144 or AC209050.3_FGP001 or GRMZM2G075584 or GRMZM2G126361 or GRMZM2G134749 or GRMZM2G453388 or GRMZM2G099619 or GRMZM2G013890 or GRMZM2G064603 or GRMZM2G027282 or GRMZM2G135291 or GRMZM2G072865 or GRMZM5G843192 or GRMZM2G172230 or GRMZM2G049021 or GRMZM2G060561 or GRMZM2G158136 or GRMZM2G432480 or GRMZM2G042758 or AC233949.1_FGP004 or GRMZM2G177314 or GRMZM2G072071 or GRMZM2G146034 or GRMZM2G003411 or GRMZM2G343139 or GRMZM2G046024 or GRMZM2G451792 or GRMZM2G075336 or GRMZM2G004748 or GRMZM2G163193 or GRMZM2G103186 or GRMZM2G091478 or GRMZM2G341058 or GRMZM2G031954 or GRMZM2G441722 or GRMZM2G139894 or GRMZM2G315264 or GRMZM2G421495 or GRMZM2G126453 or GRMZM2G308860 or GRMZM2G086730 or GRMZM2G066101 or GRMZM2G094490 or GRMZM2G143139 or GRMZM5G874955 or GRMZM2G463032 or GRMZM2G156069 or GRMZM2G349243 or AC233882.1_FGP003 or GRMZM5G833207 or GRMZM2G035276 or GRMZM2G025860 or GRMZM2G000614 or GRMZM2G049877 or GRMZM2G006452 or GRMZM2G432390 or GRMZM2G375807 or GRMZM2G074241 or GRMZM2G049351 or GRMZM5G874082 or GRMZM2G009464 or GRMZM2G035520 or GRMZM2G119894 or GRMZM2G118243 or GRMZM2G159307 or GRMZM2G018607 or GRMZM2G144821 or GRMZM2G052403 or GRMZM2G105570 or GRMZM2G116634 or GRMZM2G387383 or GRMZM2G157621 or GRMZM2G109527 or GRMZM2G167658 or GRMZM2G365957 or GRMZM2G001084 or GRMZM2G149567 or GRMZM2G388539 or GRMZM2G479018 or GRMZM2G177812 or GRMZM2G032218 or GRMZM2G084181 or GRMZM2G407032 or GRMZM2G329222 or GRMZM2G461593 or GRMZM5G851215 or GRMZM2G072850 or mha2 or GRMZM2G391815 or GRMZM2G135199 or GRMZM2G036765 or GRMZM2G430675 or GRMZM5G870629 or GRMZM2G142249 or GRMZM2G315375 or GRMZM2G416069 or GRMZM2G477872 or AC234203.1_FGP004 or GRMZM2G099542 or GRMZM2G143625 or GRMZM2G130121 or GRMZM2G042074 or GRMZM2G109121 or GRMZM2G320325 or GRMZM2G032936 or GRMZM2G054332 or GRMZM2G401769 or GRMZM5G813886 or GRMZM2G703490 or lpa1 or GRMZM2G008122 or GRMZM2G455557 or GRMZM2G148374 or GRMZM2G172183 or GRMZM2G068259 or GRMZM5G862663 or GRMZM2G157018 or GRMZM5G862663 or GRMZM5G825759 or GRMZM5G862663 or GRMZM2G000223 or GRMZM5G862663 or AC199911.5_FGP001 or GRMZM5G862663 or GRMZM2G398062 or GRMZM5G862663 or GRMZM2G059117 or GRMZM5G862663 or GRMZM2G078468 or GRMZM5G862663 or GRMZM2G326945 or GRMZM5G862663 or GRMZM2G008232 or GRMZM5G862663 or GRMZM2G158131 or GRMZM5G862663 or GRMZM2G158766 or GRMZM5G862663 or GRMZM2G063271 or GRMZM5G862663 or GRMZM2G319074 or GRMZM5G862663 or atpI or GRMZM5G862663 or atpB or GRMZM5G862663 or atp4 or GRMZM5G862663 or GRMZM2G036685 or GRMZM5G862663 or GRMZM2G079777 or GRMZM5G862663 or GRMZM2G305757 or GRMZM5G862663 or GRMZM2G359735 or GRMZM5G862663 or vpp1 or GRMZM5G862663 or GRMZM2G066111 or GRMZM5G862663 or atpH or GRMZM5G862663 or GRMZM2G109418 or GRMZM5G862663 or GRMZM2G470035 or GRMZM5G862663 or GRMZM2G094497 or GRMZM5G862663 or sal1 or GRMZM5G862663 or GRMZM2G080423 or GRMZM5G862663 or GRMZM2G321725 or GRMZM5G862663 or GRMZM2G048375 or GRMZM5G862663 or GRMZM2G391833 or GRMZM5G862663 or GRMZM2G021331 or GRMZM5G862663 or GRMZM2G150367 or GRMZM5G862663 or GRMZM2G372709 or GRMZM5G862663 or AC194341.4_FGP002 or GRMZM5G862663 or GRMZM2G157758 or GRMZM5G862663 or GRMZM5G867882 or GRMZM5G862663 or GRMZM2G030167 or GRMZM5G862663 or GRMZM2G070807 or GRMZM5G862663 or GRMZM5G898887 or GRMZM5G862663 or GRMZM2G354621 or GRMZM5G862663 or GRMZM2G354615 or GRMZM5G862663 or GRMZM2G138220 or GRMZM5G862663 or GRMZM2G048907 or GRMZM5G862663 or GRMZM2G019999 or GRMZM5G862663 or GRMZM5G893252 or GRMZM5G862663 or atp6 or GRMZM5G862663 or GRMZM2G332102 or GRMZM5G862663 or GRMZM2G701024 or GRMZM5G862663 or GRMZM2G181151 or GRMZM5G862663 or GRMZM2G701207 or GRMZM5G862663 or GRMZM2G062854 or GRMZM5G862663 or GRMZM2G401040 or GRMZM5G862663 or GRMZM2G128877 or GRMZM5G862663 or GRMZM2G391831 or GRMZM5G862663 or GRMZM2G364172 or GRMZM5G862663 or GRMZM2G118558 or GRMZM5G862663 or GRMZM2G156068 or GRMZM5G862663 or GRMZM2G042380 or GRMZM5G862663 or GRMZM2G025171 or GRMZM5G862663 or GRMZM2G114052 or GRMZM5G862663 or GRMZM2G421857 or GRMZM5G862663 or GRMZM2G470307 or GRMZM5G862663 or GRMZM2G078839 or GRMZM5G862663 or GRMZM2G028774 or GRMZM5G862663 or GRMZM2G016068 or GRMZM5G862663 or GRMZM2G069229 or GRMZM5G862663 or GRMZM2G041275 or GRMZM5G862663 or GRMZM2G070360 or GRMZM5G862663 or GRMZM2G052088 or GRMZM5G862663 or GRMZM2G042078 or GRMZM5G862663 or GRMZM2G143234 or GRMZM5G862663 or GRMZM2G143128 or GRMZM5G862663 or GRMZM2G011980 or GRMZM5G862663 or GRMZM2G449987 or GRMZM5G862663 or GRMZM2G021635 or GRMZM5G862663 or GRMZM2G154344 or GRMZM5G862663 or GRMZM2G100872 or GRMZM5G862663 or GRMZM2G015844 or GRMZM5G862663 or GRMZM2G171628 or GRMZM5G862663 or GRMZM2G336839 or GRMZM5G862663 or GRMZM2G429727 or GRMZM5G862663 or GRMZM2G163233 or GRMZM5G862663 or GRMZM2G146292 or GRMZM5G862663 or GRMZM2G331417 or GRMZM5G862663 or GRMZM2G367206 or GRMZM5G862663 or GRMZM2G319022 or GRMZM5G862663 or GRMZM2G069458 or GRMZM5G862663 or GRMZM2G009638 or GRMZM5G862663 or GRMZM2G086869 or GRMZM5G862663 or GRMZM2G045550 or GRMZM5G862663 or GRMZM2G041456 or GRMZM5G862663 or GRMZM2G475897 or GRMZM5G862663 or ndhK or GRMZM5G862663 or GRMZM2G448389 or GRMZM5G862663 or GRMZM2G093855 or GRMZM5G862663 or GRMZM2G131575 or GRMZM2G157018 or GRMZM5G825759 or GRMZM2G157018 or GRMZM2G000223 or GRMZM2G157018 or AC199911.5_FGP001 or GRMZM2G157018 or GRMZM2G398062 or GRMZM2G157018 or GRMZM2G059117 or GRMZM2G157018 or GRMZM2G078468 or GRMZM2G157018 or GRMZM2G326945 or GRMZM2G157018 or GRMZM2G008232 or GRMZM2G157018 or GRMZM2G158131 or GRMZM2G157018 or GRMZM2G158766 or GRMZM2G157018 or GRMZM2G063271 or GRMZM2G157018 or GRMZM2G319074 or GRMZM2G157018 or atpI or GRMZM2G157018 or atpB or GRMZM2G157018 or atp4 or GRMZM2G157018 or GRMZM2G036685 or GRMZM2G157018 or GRMZM2G079777 or GRMZM2G157018 or GRMZM2G305757 or GRMZM2G157018 or GRMZM2G359735 or GRMZM2G157018 or vpp1 or GRMZM2G157018 or GRMZM2G066111 or GRMZM2G157018 or atpH or GRMZM2G157018 or GRMZM2G109418 or GRMZM2G157018 or GRMZM2G470035 or GRMZM2G157018 or GRMZM2G094497 or GRMZM2G157018 or sal1 or GRMZM2G157018 or GRMZM2G080423 or GRMZM2G157018 or GRMZM2G321725 or GRMZM2G157018 or GRMZM2G048375 or GRMZM2G157018 or GRMZM2G391833 or GRMZM2G157018 or GRMZM2G021331 or GRMZM2G157018 or GRMZM2G150367 or GRMZM2G157018 or GRMZM2G372709 or GRMZM2G157018 or AC194341.4_FGP002 or GRMZM2G157018 or GRMZM2G157758 or GRMZM2G157018 or GRMZM5G867882 or GRMZM2G157018 or GRMZM2G030167 or GRMZM2G157018 or GRMZM2G070807 or GRMZM2G157018 or GRMZM5G898887 or GRMZM2G157018 or GRMZM2G354621 or GRMZM2G157018 or GRMZM2G354615 or GRMZM2G157018 or GRMZM2G138220 or GRMZM2G157018 or GRMZM2G048907 or GRMZM2G157018 or GRMZM2G019999 or GRMZM2G157018 or GRMZM5G893252 or GRMZM2G157018 or atp6 or GRMZM2G157018 or GRMZM2G332102 or GRMZM2G157018 or GRMZM2G701024 or GRMZM2G157018 or GRMZM2G181151 or GRMZM2G157018 or GRMZM2G701207 or GRMZM2G157018 or GRMZM2G062854 or GRMZM2G157018 or GRMZM2G401040 or GRMZM2G157018 or GRMZM2G128877 or GRMZM2G157018 or GRMZM2G391831 or GRMZM2G157018 or GRMZM2G364172 or GRMZM2G157018 or GRMZM2G118558 or GRMZM2G157018 or GRMZM2G156068 or GRMZM2G157018 or GRMZM2G042380 or GRMZM2G157018 or GRMZM2G025171 or GRMZM2G157018 or GRMZM2G114052 or GRMZM2G157018 or GRMZM2G421857 or GRMZM2G157018 or GRMZM2G470307 or GRMZM2G157018 or GRMZM2G078839 or GRMZM2G157018 or GRMZM2G028774 or GRMZM2G157018 or GRMZM2G016068 or GRMZM2G157018 or GRMZM2G069229 or GRMZM2G157018 or GRMZM2G041275 or GRMZM2G157018 or GRMZM2G070360 or GRMZM2G157018 or GRMZM2G052088 or GRMZM2G157018 or GRMZM2G042078 or GRMZM2G157018 or GRMZM2G143234 or GRMZM2G157018 or GRMZM2G143128 or GRMZM2G157018 or GRMZM2G011980 or GRMZM2G157018 or GRMZM2G449987 or GRMZM2G157018 or GRMZM2G021635 or GRMZM2G157018 or GRMZM2G154344 or GRMZM2G157018 or GRMZM2G100872 or GRMZM2G157018 or GRMZM2G015844 or GRMZM2G157018 or GRMZM2G171628 or GRMZM2G157018 or GRMZM2G336839 or GRMZM2G157018 or GRMZM2G429727 or GRMZM2G157018 or GRMZM2G163233 or GRMZM2G157018 or GRMZM2G146292 or GRMZM2G157018 or GRMZM2G331417 or GRMZM2G157018 or GRMZM2G367206 or GRMZM2G157018 or GRMZM2G319022 or GRMZM2G157018 or GRMZM2G069458 or GRMZM2G157018 or GRMZM2G009638 or GRMZM2G157018 or GRMZM2G086869 or GRMZM2G157018 or GRMZM2G045550 or GRMZM2G157018 or GRMZM2G041456 or GRMZM2G157018 or GRMZM2G475897 or GRMZM2G157018 or ndhK or GRMZM2G157018 or GRMZM2G448389 or GRMZM2G157018 or GRMZM2G093855 or GRMZM2G157018 or GRMZM2G131575 or GRMZM5G825759 or GRMZM2G000223 or GRMZM5G825759 or AC199911.5_FGP001 or GRMZM5G825759 or GRMZM2G398062 or GRMZM5G825759 or GRMZM2G059117 or GRMZM5G825759 or GRMZM2G078468 or GRMZM5G825759 or GRMZM2G326945 or GRMZM5G825759 or GRMZM2G008232 or GRMZM5G825759 or GRMZM2G158131 or GRMZM5G825759 or GRMZM2G158766 or GRMZM5G825759 or GRMZM2G063271 or GRMZM5G825759 or GRMZM2G319074 or GRMZM5G825759 or atpI or GRMZM5G825759 or atpB or GRMZM5G825759 or atp4 or GRMZM5G825759 or GRMZM2G036685 or GRMZM5G825759 or GRMZM2G079777 or GRMZM5G825759 or GRMZM2G305757 or GRMZM5G825759 or GRMZM2G359735 or GRMZM5G825759 or vpp1 or GRMZM5G825759 or GRMZM2G066111 or GRMZM5G825759 or atpH or GRMZM5G825759 or GRMZM2G109418 or GRMZM5G825759 or GRMZM2G470035 or GRMZM5G825759 or GRMZM2G094497 or GRMZM5G825759 or sal1 or GRMZM5G825759 or GRMZM2G080423 or GRMZM5G825759 or GRMZM2G321725 or GRMZM5G825759 or GRMZM2G048375 or GRMZM5G825759 or GRMZM2G391833 or GRMZM5G825759 or GRMZM2G021331 or GRMZM5G825759 or GRMZM2G150367 or GRMZM5G825759 or GRMZM2G372709 or GRMZM5G825759 or AC194341.4_FGP002 or GRMZM5G825759 or GRMZM2G157758 or GRMZM5G825759 or GRMZM5G867882 or GRMZM5G825759 or GRMZM2G030167 or GRMZM5G825759 or GRMZM2G070807 or GRMZM5G825759 or GRMZM5G898887 or GRMZM5G825759 or GRMZM2G354621 or GRMZM5G825759 or GRMZM2G354615 or GRMZM5G825759 or GRMZM2G138220 or GRMZM5G825759 or GRMZM2G048907 or GRMZM5G825759 or GRMZM2G019999 or GRMZM5G825759 or GRMZM5G893252 or GRMZM5G825759 or atp6 or GRMZM5G825759 or GRMZM2G332102 or GRMZM5G825759 or GRMZM2G701024 or GRMZM5G825759 or GRMZM2G181151 or GRMZM5G825759 or GRMZM2G701207 or GRMZM5G825759 or GRMZM2G062854 or GRMZM5G825759 or GRMZM2G401040 or GRMZM5G825759 or GRMZM2G128877 or GRMZM5G825759 or GRMZM2G391831 or GRMZM5G825759 or GRMZM2G364172 or GRMZM5G825759 or GRMZM2G118558 or GRMZM5G825759 or GRMZM2G156068 or GRMZM5G825759 or GRMZM2G042380 or GRMZM5G825759 or GRMZM2G025171 or GRMZM5G825759 or GRMZM2G114052 or GRMZM5G825759 or GRMZM2G421857 or GRMZM5G825759 or GRMZM2G470307 or GRMZM5G825759 or GRMZM2G078839 or GRMZM5G825759 or GRMZM2G028774 or GRMZM5G825759 or GRMZM2G016068 or GRMZM5G825759 or GRMZM2G069229 or GRMZM5G825759 or GRMZM2G041275 or GRMZM5G825759 or GRMZM2G070360 or GRMZM5G825759 or GRMZM2G052088 or GRMZM5G825759 or GRMZM2G042078 or GRMZM5G825759 or GRMZM2G143234 or GRMZM5G825759 or GRMZM2G143128 or GRMZM5G825759 or GRMZM2G011980 or GRMZM5G825759 or GRMZM2G449987 or GRMZM5G825759 or GRMZM2G021635 or GRMZM5G825759 or GRMZM2G154344 or GRMZM5G825759 or GRMZM2G100872 or GRMZM5G825759 or GRMZM2G015844 or GRMZM5G825759 or GRMZM2G171628 or GRMZM5G825759 or GRMZM2G336839 or GRMZM5G825759 or GRMZM2G429727 or GRMZM5G825759 or GRMZM2G163233 or GRMZM5G825759 or GRMZM2G146292 or GRMZM5G825759 or GRMZM2G331417 or GRMZM5G825759 or GRMZM2G367206 or GRMZM5G825759 or GRMZM2G319022 or GRMZM5G825759 or GRMZM2G069458 or GRMZM5G825759 or GRMZM2G009638 or GRMZM5G825759 or GRMZM2G086869 or GRMZM5G825759 or GRMZM2G045550 or GRMZM5G825759 or GRMZM2G041456 or GRMZM5G825759 or GRMZM2G475897 or GRMZM5G825759 or ndhK or GRMZM5G825759 or GRMZM2G448389 or GRMZM5G825759 or GRMZM2G093855 or GRMZM5G825759 or GRMZM2G131575 or GRMZM2G000223 or AC199911.5_FGP001 or GRMZM2G000223 or GRMZM2G398062 or GRMZM2G000223 or GRMZM2G059117 or GRMZM2G000223 or GRMZM2G078468 or GRMZM2G000223 or GRMZM2G326945 or GRMZM2G000223 or GRMZM2G008232 or GRMZM2G000223 or GRMZM2G158131 or GRMZM2G000223 or GRMZM2G158766 or GRMZM2G000223 or GRMZM2G063271 or GRMZM2G000223 or GRMZM2G319074 or GRMZM2G000223 or atpI or GRMZM2G000223 or atpB or GRMZM2G000223 or atp4 or GRMZM2G000223 or GRMZM2G036685 or GRMZM2G000223 or GRMZM2G079777 or GRMZM2G000223 or GRMZM2G305757 or GRMZM2G000223 or GRMZM2G359735 or GRMZM2G000223 or vpp1 or GRMZM2G000223 or GRMZM2G066111 or GRMZM2G000223 or atpH or GRMZM2G000223 or GRMZM2G109418 or GRMZM2G000223 or GRMZM2G470035 or GRMZM2G000223 or GRMZM2G094497 or GRMZM2G000223 or sal1 or GRMZM2G000223 or GRMZM2G080423 or GRMZM2G000223 or GRMZM2G321725 or GRMZM2G000223 or GRMZM2G048375 or GRMZM2G000223 or GRMZM2G391833 or GRMZM2G000223 or GRMZM2G021331 or GRMZM2G000223 or GRMZM2G150367 or GRMZM2G000223 or GRMZM2G372709 or GRMZM2G000223 or AC194341.4_FGP002 or GRMZM2G000223 or GRMZM2G157758 or GRMZM2G000223 or GRMZM5G867882 or GRMZM2G000223 or GRMZM2G030167 or GRMZM2G000223 or GRMZM2G070807 or GRMZM2G000223 or GRMZM5G898887 or GRMZM2G000223 or GRMZM2G354621 or GRMZM2G000223 or GRMZM2G354615 or GRMZM2G000223 or GRMZM2G138220 or GRMZM2G000223 or GRMZM2G048907 or GRMZM2G000223 or GRMZM2G019999 or GRMZM2G000223 or GRMZM5G893252 or GRMZM2G000223 or atp6 or GRMZM2G000223 or GRMZM2G332102 or GRMZM2G000223 or GRMZM2G701024 or GRMZM2G000223 or GRMZM2G181151 or GRMZM2G000223 or GRMZM2G701207 or GRMZM2G000223 or GRMZM2G062854 or GRMZM2G000223 or GRMZM2G401040 or GRMZM2G000223 or GRMZM2G128877 or GRMZM2G000223 or GRMZM2G391831 or GRMZM2G000223 or GRMZM2G364172 or GRMZM2G000223 or GRMZM2G118558 or GRMZM2G000223 or GRMZM2G156068 or GRMZM2G000223 or GRMZM2G042380 or GRMZM2G000223 or GRMZM2G025171 or GRMZM2G000223 or GRMZM2G114052 or GRMZM2G000223 or GRMZM2G421857 or GRMZM2G000223 or GRMZM2G470307 or GRMZM2G000223 or GRMZM2G078839 or GRMZM2G000223 or GRMZM2G028774 or GRMZM2G000223 or GRMZM2G016068 or GRMZM2G000223 or GRMZM2G069229 or GRMZM2G000223 or GRMZM2G041275 or GRMZM2G000223 or GRMZM2G070360 or GRMZM2G000223 or GRMZM2G052088 or GRMZM2G000223 or GRMZM2G042078 or GRMZM2G000223 or GRMZM2G143234 or GRMZM2G000223 or GRMZM2G143128 or GRMZM2G000223 or GRMZM2G011980 or GRMZM2G000223 or GRMZM2G449987 or GRMZM2G000223 or GRMZM2G021635 or GRMZM2G000223 or GRMZM2G154344 or GRMZM2G000223 or GRMZM2G100872 or GRMZM2G000223 or GRMZM2G015844 or GRMZM2G000223 or GRMZM2G171628 or GRMZM2G000223 or GRMZM2G336839 or GRMZM2G000223 or GRMZM2G429727 or GRMZM2G000223 or GRMZM2G163233 or GRMZM2G000223 or GRMZM2G146292 or GRMZM2G000223 or GRMZM2G331417 or GRMZM2G000223 or GRMZM2G367206 or GRMZM2G000223 or GRMZM2G319022 or GRMZM2G000223 or GRMZM2G069458 or GRMZM2G000223 or GRMZM2G009638 or GRMZM2G000223 or GRMZM2G086869 or GRMZM2G000223 or GRMZM2G045550 or GRMZM2G000223 or GRMZM2G041456 or GRMZM2G000223 or GRMZM2G475897 or GRMZM2G000223 or ndhK or GRMZM2G000223 or GRMZM2G448389 or GRMZM2G000223 or GRMZM2G093855 or GRMZM2G000223 or GRMZM2G131575 or AC199911.5_FGP001 or GRMZM2G398062 or AC199911.5_FGP001 or GRMZM2G059117 or AC199911.5_FGP001 or GRMZM2G078468 or AC199911.5_FGP001 or GRMZM2G326945 or AC199911.5_FGP001 or GRMZM2G008232 or AC199911.5_FGP001 or GRMZM2G158131 or AC199911.5_FGP001 or GRMZM2G158766 or AC199911.5_FGP001 or GRMZM2G063271 or AC199911.5_FGP001 or GRMZM2G319074 or AC199911.5_FGP001 or atpI or AC199911.5_FGP001 or atpB or AC199911.5_FGP001 or atp4 or AC199911.5_FGP001 or GRMZM2G036685 or AC199911.5_FGP001 or GRMZM2G079777 or AC199911.5_FGP001 or GRMZM2G305757 or AC199911.5_FGP001 or GRMZM2G359735 or AC199911.5_FGP001 or vpp1 or AC199911.5_FGP001 or GRMZM2G066111 or AC199911.5_FGP001 or atpH or AC199911.5_FGP001 or GRMZM2G109418 or AC199911.5_FGP001 or GRMZM2G470035 or AC199911.5_FGP001 or GRMZM2G094497 or AC199911.5_FGP001 or sal1 or AC199911.5_FGP001 or GRMZM2G080423 or AC199911.5_FGP001 or GRMZM2G321725 or AC199911.5_FGP001 or GRMZM2G048375 or AC199911.5_FGP001 or GRMZM2G391833 or AC199911.5_FGP001 or GRMZM2G021331 or AC199911.5_FGP001 or GRMZM2G150367 or AC199911.5_FGP001 or GRMZM2G372709 or AC199911.5_FGP001 or AC194341.4_FGP002 or AC199911.5_FGP001 or GRMZM2G157758 or AC199911.5_FGP001 or GRMZM5G867882 or AC199911.5_FGP001 or GRMZM2G030167 or AC199911.5_FGP001 or GRMZM2G070807 or AC199911.5_FGP001 or GRMZM5G898887 or AC199911.5_FGP001 or GRMZM2G354621 or AC199911.5_FGP001 or GRMZM2G354615 or AC199911.5_FGP001 or GRMZM2G138220 or AC199911.5_FGP001 or GRMZM2G048907 or AC199911.5_FGP001 or GRMZM2G019999 or AC199911.5_FGP001 or GRMZM5G893252 or AC199911.5_FGP001 or atp6 or AC199911.5_FGP001 or GRMZM2G332102 or AC199911.5_FGP001 or GRMZM2G701024 or AC199911.5_FGP001 or GRMZM2G181151 or AC199911.5_FGP001 or GRMZM2G701207 or AC199911.5_FGP001 or GRMZM2G062854 or AC199911.5_FGP001 or GRMZM2G401040 or AC199911.5_FGP001 or GRMZM2G128877 or AC199911.5_FGP001 or GRMZM2G391831 or AC199911.5_FGP001 or GRMZM2G364172 or AC199911.5_FGP001 or GRMZM2G118558 or AC199911.5_FGP001 or GRMZM2G156068 or AC199911.5_FGP001 or GRMZM2G042380 or AC199911.5_FGP001 or GRMZM2G025171 or AC199911.5_FGP001 or GRMZM2G114052 or AC199911.5_FGP001 or GRMZM2G421857 or AC199911.5_FGP001 or GRMZM2G470307 or AC199911.5_FGP001 or GRMZM2G078839 or AC199911.5_FGP001 or GRMZM2G028774 or AC199911.5_FGP001 or GRMZM2G016068 or AC199911.5_FGP001 or GRMZM2G069229 or AC199911.5_FGP001 or GRMZM2G041275 or AC199911.5_FGP001 or GRMZM2G070360 or AC199911.5_FGP001 or GRMZM2G052088 or AC199911.5_FGP001 or GRMZM2G042078 or AC199911.5_FGP001 or GRMZM2G143234 or AC199911.5_FGP001 or GRMZM2G143128 or AC199911.5_FGP001 or GRMZM2G011980 or AC199911.5_FGP001 or GRMZM2G449987 or AC199911.5_FGP001 or GRMZM2G021635 or AC199911.5_FGP001 or GRMZM2G154344 or AC199911.5_FGP001 or GRMZM2G100872 or AC199911.5_FGP001 or GRMZM2G015844 or AC199911.5_FGP001 or GRMZM2G171628 or AC199911.5_FGP001 or GRMZM2G336839 or AC199911.5_FGP001 or GRMZM2G429727 or AC199911.5_FGP001 or GRMZM2G163233 or AC199911.5_FGP001 or GRMZM2G146292 or AC199911.5_FGP001 or GRMZM2G331417 or AC199911.5_FGP001 or GRMZM2G367206 or AC199911.5_FGP001 or GRMZM2G319022 or AC199911.5_FGP001 or GRMZM2G069458 or AC199911.5_FGP001 or GRMZM2G009638 or AC199911.5_FGP001 or GRMZM2G086869 or AC199911.5_FGP001 or GRMZM2G045550 or AC199911.5_FGP001 or GRMZM2G041456 or AC199911.5_FGP001 or GRMZM2G475897 or AC199911.5_FGP001 or ndhK or AC199911.5_FGP001 or GRMZM2G448389 or AC199911.5_FGP001 or GRMZM2G093855 or AC199911.5_FGP001 or GRMZM2G131575 or GRMZM2G398062 or GRMZM2G059117 or GRMZM2G398062 or GRMZM2G078468 or GRMZM2G398062 or GRMZM2G326945 or GRMZM2G398062 or GRMZM2G008232 or GRMZM2G398062 or GRMZM2G158131 or GRMZM2G398062 or GRMZM2G158766 or GRMZM2G398062 or GRMZM2G063271 or GRMZM2G398062 or GRMZM2G319074 or GRMZM2G398062 or atpI or GRMZM2G398062 or atpB or GRMZM2G398062 or atp4 or GRMZM2G398062 or GRMZM2G036685 or GRMZM2G398062 or GRMZM2G079777 or GRMZM2G398062 or GRMZM2G305757 or GRMZM2G398062 or GRMZM2G359735 or GRMZM2G398062 or vpp1 or GRMZM2G398062 or GRMZM2G066111 or GRMZM2G398062 or atpH or GRMZM2G398062 or GRMZM2G109418 or GRMZM2G398062 or GRMZM2G470035 or GRMZM2G398062 or GRMZM2G094497 or GRMZM2G398062 or sal1 or GRMZM2G398062 or GRMZM2G080423 or GRMZM2G398062 or GRMZM2G321725 or GRMZM2G398062 or GRMZM2G048375 or GRMZM2G398062 or GRMZM2G391833 or GRMZM2G398062 or GRMZM2G021331 or GRMZM2G398062 or GRMZM2G150367 or GRMZM2G398062 or GRMZM2G372709 or GRMZM2G398062 or AC194341.4_FGP002 or GRMZM2G398062 or GRMZM2G157758 or GRMZM2G398062 or GRMZM5G867882 or GRMZM2G398062 or GRMZM2G030167 or GRMZM2G398062 or GRMZM2G070807 or GRMZM2G398062 or GRMZM5G898887 or GRMZM2G398062 or GRMZM2G354621 or GRMZM2G398062 or GRMZM2G354615 or GRMZM2G398062 or GRMZM2G138220 or GRMZM2G398062 or GRMZM2G048907 or GRMZM2G398062 or GRMZM2G019999 or GRMZM2G398062 or GRMZM5G893252 or GRMZM2G398062 or atp6 or GRMZM2G398062 or GRMZM2G332102 or GRMZM2G398062 or GRMZM2G701024 or GRMZM2G398062 or GRMZM2G181151 or GRMZM2G398062 or GRMZM2G701207 or GRMZM2G398062 or GRMZM2G062854 or GRMZM2G398062 or GRMZM2G401040 or GRMZM2G398062 or GRMZM2G128877 or GRMZM2G398062 or GRMZM2G391831 or GRMZM2G398062 or GRMZM2G364172 or GRMZM2G398062 or GRMZM2G118558 or GRMZM2G398062 or GRMZM2G156068 or GRMZM2G398062 or GRMZM2G042380 or GRMZM2G398062 or GRMZM2G025171 or GRMZM2G398062 or GRMZM2G114052 or GRMZM2G398062 or GRMZM2G421857 or GRMZM2G398062 or GRMZM2G470307 or GRMZM2G398062 or GRMZM2G078839 or GRMZM2G398062 or GRMZM2G028774 or GRMZM2G398062 or GRMZM2G016068 or GRMZM2G398062 or GRMZM2G069229 or GRMZM2G398062 or GRMZM2G041275 or GRMZM2G398062 or GRMZM2G070360 or GRMZM2G398062 or GRMZM2G052088 or GRMZM2G398062 or GRMZM2G042078 or GRMZM2G398062 or GRMZM2G143234 or GRMZM2G398062 or GRMZM2G143128 or GRMZM2G398062 or GRMZM2G011980 or GRMZM2G398062 or GRMZM2G449987 or GRMZM2G398062 or GRMZM2G021635 or GRMZM2G398062 or GRMZM2G154344 or GRMZM2G398062 or GRMZM2G100872 or GRMZM2G398062 or GRMZM2G015844 or GRMZM2G398062 or GRMZM2G171628 or GRMZM2G398062 or GRMZM2G336839 or GRMZM2G398062 or GRMZM2G429727 or GRMZM2G398062 or GRMZM2G163233 or GRMZM2G398062 or GRMZM2G146292 or GRMZM2G398062 or GRMZM2G331417 or GRMZM2G398062 or GRMZM2G367206 or GRMZM2G398062 or GRMZM2G319022 or GRMZM2G398062 or GRMZM2G069458 or GRMZM2G398062 or GRMZM2G009638 or GRMZM2G398062 or GRMZM2G086869 or GRMZM2G398062 or GRMZM2G045550 or GRMZM2G398062 or GRMZM2G041456 or GRMZM2G398062 or GRMZM2G475897 or GRMZM2G398062 or ndhK or GRMZM2G398062 or GRMZM2G448389 or GRMZM2G398062 or GRMZM2G093855 or GRMZM2G398062 or GRMZM2G131575 or GRMZM2G059117 or GRMZM2G078468 or GRMZM2G059117 or GRMZM2G326945 or GRMZM2G059117 or GRMZM2G008232 or GRMZM2G059117 or GRMZM2G158131 or GRMZM2G059117 or GRMZM2G158766 or GRMZM2G059117 or GRMZM2G063271 or GRMZM2G059117 or GRMZM2G319074 or GRMZM2G059117 or atpI or GRMZM2G059117 or atpB or GRMZM2G059117 or atp4 or GRMZM2G059117 or GRMZM2G036685 or GRMZM2G059117 or GRMZM2G079777 or GRMZM2G059117 or GRMZM2G305757 or GRMZM2G059117 or GRMZM2G359735 or GRMZM2G059117 or vpp1 or GRMZM2G059117 or GRMZM2G066111 or GRMZM2G059117 or atpH or GRMZM2G059117 or GRMZM2G109418 or GRMZM2G059117 or GRMZM2G470035 or GRMZM2G059117 or GRMZM2G094497 or GRMZM2G059117 or sal1 or GRMZM2G059117 or GRMZM2G080423 or GRMZM2G059117 or GRMZM2G321725 or GRMZM2G059117 or GRMZM2G048375 or GRMZM2G059117 or GRMZM2G391833 or GRMZM2G059117 or GRMZM2G021331 or GRMZM2G059117 or GRMZM2G150367 or GRMZM2G059117 or GRMZM2G372709 or GRMZM2G059117 or AC194341.4_FGP002 or GRMZM2G059117 or GRMZM2G157758 or GRMZM2G059117 or GRMZM5G867882 or GRMZM2G059117 or GRMZM2G030167 or GRMZM2G059117 or GRMZM2G070807 or GRMZM2G059117 or GRMZM5G898887 or GRMZM2G059117 or GRMZM2G354621 or GRMZM2G059117 or GRMZM2G354615 or GRMZM2G059117 or GRMZM2G138220 or GRMZM2G059117 or GRMZM2G048907 or GRMZM2G059117 or GRMZM2G019999 or GRMZM2G059117 or GRMZM5G893252 or GRMZM2G059117 or atp6 or GRMZM2G059117 or GRMZM2G332102 or GRMZM2G059117 or GRMZM2G701024 or GRMZM2G059117 or GRMZM2G181151 or GRMZM2G059117 or GRMZM2G701207 or GRMZM2G059117 or GRMZM2G062854 or GRMZM2G059117 or GRMZM2G401040 or GRMZM2G059117 or GRMZM2G128877 or GRMZM2G059117 or GRMZM2G391831 or GRMZM2G059117 or GRMZM2G364172 or GRMZM2G059117 or GRMZM2G118558 or GRMZM2G059117 or GRMZM2G156068 or GRMZM2G059117 or GRMZM2G042380 or GRMZM2G059117 or GRMZM2G025171 or GRMZM2G059117 or GRMZM2G114052 or GRMZM2G059117 or GRMZM2G421857 or GRMZM2G059117 or GRMZM2G470307 or GRMZM2G059117 or GRMZM2G078839 or GRMZM2G059117 or GRMZM2G028774 or GRMZM2G059117 or GRMZM2G016068 or GRMZM2G059117 or GRMZM2G069229 or GRMZM2G059117 or GRMZM2G041275 or GRMZM2G059117 or GRMZM2G070360 or GRMZM2G059117 or GRMZM2G052088 or GRMZM2G059117 or GRMZM2G042078 or GRMZM2G059117 or GRMZM2G143234 or GRMZM2G059117 or GRMZM2G143128 or GRMZM2G059117 or GRMZM2G011980 or GRMZM2G059117 or GRMZM2G449987 or GRMZM2G059117 or GRMZM2G021635 or GRMZM2G059117 or GRMZM2G154344 or GRMZM2G059117 or GRMZM2G100872 or GRMZM2G059117 or GRMZM2G015844 or GRMZM2G059117 or GRMZM2G171628 or GRMZM2G059117 or GRMZM2G336839 or GRMZM2G059117 or GRMZM2G429727 or GRMZM2G059117 or GRMZM2G163233 or GRMZM2G059117 or GRMZM2G146292 or GRMZM2G059117 or GRMZM2G331417 or GRMZM2G059117 or GRMZM2G367206 or GRMZM2G059117 or GRMZM2G319022 or GRMZM2G059117 or GRMZM2G069458 or GRMZM2G059117 or GRMZM2G009638 or GRMZM2G059117 or GRMZM2G086869 or GRMZM2G059117 or GRMZM2G045550 or GRMZM2G059117 or GRMZM2G041456 or GRMZM2G059117 or GRMZM2G475897 or GRMZM2G059117 or ndhK or GRMZM2G059117 or GRMZM2G448389 or GRMZM2G059117 or GRMZM2G093855 or GRMZM2G059117 or GRMZM2G131575 or GRMZM2G078468 or GRMZM2G326945 or GRMZM2G078468 or GRMZM2G008232 or GRMZM2G078468 or GRMZM2G158131 or GRMZM2G078468 or GRMZM2G158766 or GRMZM2G078468 or GRMZM2G063271 or GRMZM2G078468 or GRMZM2G319074 or GRMZM2G078468 or atpI or GRMZM2G078468 or atpB or GRMZM2G078468 or atp4 or GRMZM2G078468 or GRMZM2G036685 or GRMZM2G078468 or GRMZM2G079777 or GRMZM2G078468 or GRMZM2G305757 or GRMZM2G078468 or GRMZM2G359735 or GRMZM2G078468 or vpp1 or GRMZM2G078468 or GRMZM2G066111 or GRMZM2G078468 or atpH or GRMZM2G078468 or GRMZM2G109418 or GRMZM2G078468 or GRMZM2G470035 or GRMZM2G078468 or GRMZM2G094497 or GRMZM2G078468 or sal1 or GRMZM2G078468 or GRMZM2G080423 or GRMZM2G078468 or GRMZM2G321725 or GRMZM2G078468 or GRMZM2G048375 or GRMZM2G078468 or GRMZM2G391833 or GRMZM2G078468 or GRMZM2G021331 or GRMZM2G078468 or GRMZM2G150367 or GRMZM2G078468 or GRMZM2G372709 or GRMZM2G078468 or AC194341.4_FGP002 or GRMZM2G078468 or GRMZM2G157758 or GRMZM2G078468 or GRMZM5G867882 or GRMZM2G078468 or GRMZM2G030167 or GRMZM2G078468 or GRMZM2G070807 or GRMZM2G078468 or GRMZM5G898887 or GRMZM2G078468 or GRMZM2G354621 or GRMZM2G078468 or GRMZM2G354615 or GRMZM2G078468 or GRMZM2G138220 or GRMZM2G078468 or GRMZM2G048907 or GRMZM2G078468 or GRMZM2G019999 or GRMZM2G078468 or GRMZM5G893252 or GRMZM2G078468 or atp6 or GRMZM2G078468 or GRMZM2G332102 or GRMZM2G078468 or GRMZM2G701024 or GRMZM2G078468 or GRMZM2G181151 or GRMZM2G078468 or GRMZM2G701207 or GRMZM2G078468 or GRMZM2G062854 or GRMZM2G078468 or GRMZM2G401040 or GRMZM2G078468 or GRMZM2G128877 or GRMZM2G078468 or GRMZM2G391831 or GRMZM2G078468 or GRMZM2G364172 or GRMZM2G078468 or GRMZM2G118558 or GRMZM2G078468 or GRMZM2G156068 or GRMZM2G078468 or GRMZM2G042380 or GRMZM2G078468 or GRMZM2G025171 or GRMZM2G078468 or GRMZM2G114052 or GRMZM2G078468 or GRMZM2G421857 or GRMZM2G078468 or GRMZM2G470307 or GRMZM2G078468 or GRMZM2G078839 or GRMZM2G078468 or GRMZM2G028774 or GRMZM2G078468 or GRMZM2G016068 or GRMZM2G078468 or GRMZM2G069229 or GRMZM2G078468 or GRMZM2G041275 or GRMZM2G078468 or GRMZM2G070360 or GRMZM2G078468 or
(continued) GRMZM2G052088 or GRMZM2G078468 or GRMZM2G042078 or GRMZM2G078468 or GRMZM2G143234 or GRMZM2G078468 or GRMZM2G143128 or GRMZM2G078468 or GRMZM2G011980 or GRMZM2G078468 or GRMZM2G449987 or GRMZM2G078468 or GRMZM2G021635 or GRMZM2G078468 or GRMZM2G154344 or GRMZM2G078468 or GRMZM2G100872 or GRMZM2G078468 or GRMZM2G015844 or GRMZM2G078468 or GRMZM2G171628 or GRMZM2G078468 or GRMZM2G336839 or GRMZM2G078468 or GRMZM2G429727 or GRMZM2G078468 or GRMZM2G163233 or GRMZM2G078468 or GRMZM2G146292 or GRMZM2G078468 or GRMZM2G331417 or GRMZM2G078468 or GRMZM2G367206 or GRMZM2G078468 or GRMZM2G319022 or GRMZM2G078468 or GRMZM2G069458 or GRMZM2G078468 or GRMZM2G009638 or GRMZM2G078468 or GRMZM2G086869 or GRMZM2G078468 or GRMZM2G045550 or GRMZM2G078468 or GRMZM2G041456 or GRMZM2G078468 or GRMZM2G475897 or GRMZM2G078468 or ndhK or GRMZM2G078468 or GRMZM2G448389 or GRMZM2G078468 or GRMZM2G093855 or GRMZM2G078468 or GRMZM2G131575 or GRMZM2G326945 or GRMZM2G008232 or GRMZM2G326945 or GRMZM2G158131 or GRMZM2G326945 or GRMZM2G158766 or GRMZM2G326945 or GRMZM2G063271 or GRMZM2G326945 or GRMZM2G319074 or GRMZM2G326945 or atpI or GRMZM2G326945 | -